Gut microbiome atlas model msp_0043: genome-scale metabolic model of Bacteroides coprocola (metagenomic species pangenome msp_0043)
An automatically built model of a metagenomic species pangenome from the Human Gut Microbiome Atlas. It has no gene rules.

The model has 1936 reactions, 1783 metabolites and 0 genes. Metabolites by compartment: cytosol 1621, boundary 156, extracellular 5, extracellularC 1.
The model file names no subsystems; reactions are grouped by the subsystem or pathway that their identifiers have in BiGG, VMH, KEGG or MetaCyc, so a group may be only a fragment of its pathway.

Subsystems (reactions, genes):
- Reactions with no subsystem: 594, 0
- Transport: 171, 0
- Exchange and demand reactions: 147, 0
- Purine metabolism: 80, 0
- Pyrimidine metabolism: 50, 0
- Fatty acid biosynthesis: 46, 0
- Porphyrin and chlorophyll metabolism: 28, 0
- Glycine, serine and threonine metabolism: 27, 0
- Pentose and glucuronate interconversions: 24, 0
- Galactose metabolism: 24, 0
- Glycolysis / Gluconeogenesis: 23, 0
- Arginine and proline metabolism: 23, 0
- Cysteine and methionine metabolism: 22, 0
- Starch and sucrose metabolism: 18, 0
- Nicotinate and nicotinamide metabolism: 18, 0
- Phenylalanine, tyrosine and tryptophan biosynthesis: 18, 0
- Pentose phosphate pathway: 18, 0
- Aminoacyl-tRNA biosynthesis: 18, 0
- Amino sugar and nucleotide sugar metabolism: 17, 0
- Alanine, aspartate and glutamate metabolism: 17, 0
- One carbon pool by folate: 17, 0
- Ubiquinone and other terpenoid-quinone biosynthesis: 16, 0
- Glycerophospholipid metabolism: 16, 0
- Terpenoid backbone biosynthesis: 16, 0
- Glyoxylate and dicarboxylate metabolism: 15, 0
- Glutathione metabolism: 15, 0
- Lysine biosynthesis: 15, 0
- Fructose and mannose metabolism: 15, 0
- Pantothenate and CoA biosynthesis: 14, 0
- Vitamin B6 metabolism: 14, 0
- Folate biosynthesis: 14, 0
- Lipopolysaccharide biosynthesis: 14, 0
- Pyruvate metabolism: 13, 0
- Histidine metabolism: 13, 0
- Valine, leucine and isoleucine biosynthesis: 13, 0
- Fatty Acid Degradation: 12, 0
- Valine, leucine and isoleucine degradation: 12, 0
- Glycerolipid metabolism: 12, 0
- Propanoate metabolism: 12, 0
- Riboflavin metabolism: 11, 0
- Butanoate metabolism: 11, 0
- Drug metabolism - other enzymes: 11, 0
- Citrate cycle (TCA cycle): 10, 0
- Thiamine metabolism: 10, 0
- Steroid hormone biosynthesis: 10, 0
- Phenylalanine metabolism: 8, 0
- Streptomycin biosynthesis: 8, 0
- Fatty acid elongation: 8, 0
- Inositol phosphate metabolism: 8, 0
- Sphingolipid metabolism: 8, 0
- Primary bile acid biosynthesis: 8, 0
- Peptidoglycan biosynthesis: 8, 0
- Benzoate degradation: 6, 0
- Nitrogen metabolism: 6, 0
- Methane metabolism: 6, 0
- Tryptophan metabolism: 6, 0
- Tyrosine metabolism: 6, 0
- alpha-Linolenic acid metabolism: 6, 0
- Biotin metabolism: 5, 0
- Cyanoamino acid metabolism: 5, 0
- beta-Alanine metabolism: 4, 0
- Sulfur metabolism: 4, 0
- Phosphonate and phosphinate metabolism: 4, 0
- Retinol metabolism: 4, 0
- Selenocompound metabolism: 4, 0
- Ether lipid metabolism: 4, 0
- D-Glutamine and D-glutamate metabolism: 3, 0
- Aminobenzoate degradation: 3, 0
- Styrene degradation: 3, 0
- Nitrotoluene degradation: 3, 0
- Taurine and hypotaurine metabolism: 2, 0
- D-Alanine metabolism: 2, 0
- Carbon fixation in photosynthetic organisms: 2, 0
- Synthesis and degradation of ketone bodies: 2, 0
- L-idonate degradation: 2, 0
- Penicillin and cephalosporin biosynthesis: 2, 0
- Phenylpropanoid biosynthesis: 2, 0
- Butirosin and neomycin biosynthesis: 2, 0
- Polyketide sugar unit biosynthesis: 2, 0
- Naphthalene degradation: 2, 0
- adenosylcobalamin biosynthesis II (aerobic): 2, 0
- Ascorbate and aldarate metabolism: 2, 0
- Biosynthesis of unsaturated fatty acids: 2, 0
- Lipoic acid metabolism: 2, 0
- Geraniol degradation: 2, 0
- superpathway of fatty acid biosynthesis II (plant): 2, 0
- Chloroalkane and chloroalkene degradation: 2, 0
- (aminomethyl)phosphonate degradation: 1, 0
- Tropane, piperidine and pyridine alkaloid biosynthesis: 1, 0
- pyruvate fermentation to acetate and lactate I: 1, 0
- superoxide radicals degradation: 1, 0
- glucose and glucose-1-phosphate degradation: 1, 0
- Carbon fixation pathways in prokaryotes: 1, 0
- superpathway of chorismate metabolism: 1, 0
- S-methyl-5-thio-alpha-D-ribose 1-phosphate degradation II: 1, 0
- trehalose biosynthesis I: 1, 0
- sorbitol biosynthesis II: 1, 0
- beta-alanine biosynthesis II: 1, 0
- glycerol degradation V: 1, 0
- choline-O-sulfate degradation: 1, 0
- superpathway of (Kdo)2-lipid A biosynthesis: 1, 0
- sedoheptulose bisphosphate bypass: 1, 0
- homospermidine biosynthesis: 1, 0
- L-lysine biosynthesis I: 1, 0
- C5-Branched dibasic acid metabolism: 1, 0
- methylglyoxal degradation VI: 1, 0
- Lysine degradation: 1, 0
- 4-hydroxyphenylacetate degradation: 1, 0
- D-Arginine and D-ornithine metabolism: 1, 0
- lactose degradation II: 1, 0
- Caprolactam degradation: 1, 0
- Chlorocyclohexane and chlorobenzene degradation: 1, 0
- poly(ribitol phosphate) wall teichoic acid biosynthesis I (B. subtilis): 1, 0
- Xylene degradation: 1, 0
- Isoflavonoid biosynthesis: 1, 0
- Biosynthesis of ansamycins: 1, 0
- Biosynthesis of vancomycin group antibiotics: 1, 0
- Metabolism of xenobiotics by cytochrome P450: 1, 0
- colanic acid building blocks biosynthesis: 1, 0
- kojibiose degradation: 1, 0
- oxalate degradation II: 1, 0
- long-chain fatty acid activation: 1, 0
- N-Glycan biosynthesis: 1, 0
- S-adenosyl-L-methionine cycle I: 1, 0
- Glycosphingolipid biosynthesis - ganglio series: 1, 0
- UREA CYCLE: 1, 0
- superpathway of cytosolic glycolysis (plants), pyruvate dehydrogenase and TCA cycle: 1, 0
- palmitate biosynthesis I (animals and fungi): 1, 0
- superpathway of branched chain amino acid biosynthesis: 1, 0
- spermine and spermidine degradation I: 1, 0
- superpathway of phospholipid biosynthesis I (bacteria): 1, 0
- Flavone and flavonol biosynthesis: 1, 0
- 1,5-anhydrofructose degradation: 1, 0
- sulfide oxidation III (persulfide dioxygenase): 1, 0
- ketogluconate metabolism: 1, 0
- ATP biosynthesis: 1, 0
- L-leucine degradation I: 1, 0

Biomass reaction Biomass_Bacteria: 54.613 H2O + 59.98 ATP + 0.001787 NAD + 4.5e-05 NADH + 0.000335 NADPH + 0.000112 NADP + 0.000168 CoA + 0.01128 NH3 + 0.000223 FAD + 0.000223 Pyridoxal phosphate + 0.000223 S-Adenosyl-L-methionine + 0.000279 Acetyl-CoA + 0.2557 L-Glutamate + 0.000223 Heme + 0.003008 Mn2+ + 0.5953 Glycine + 0.003008 Zn2+ + 0.4991 L-Alanine + 0.2091 GTP + 0.3334 L-Lysine + 0.2342 L-Aspartate + 0.000223 GSH + 0.00376 Sulfate + 0.2874 L-Arginine + 0.1298 CTP + 0.2557 L-Glutamine + 0.2097 L-Serine + 0.000223 TPP + 0.003008 Cu2+ + 0.1493 L-Methionine + 0.1401 UTP + 0.004512 Ca2+ + 0.05523 L-Tryptophan + 0.18 L-Phenylalanine + 0.134 L-Tyrosine + 3.1e-05 Malonyl-CoA + 9.8e-05 Succinyl-CoA + 0.08899 L-Cysteine + 0.000223 Tetrahydrofolate + 0.004512 Cl- + 0.4378 L-Leucine + 0.02481 dATP + 0.03327 Putrescine + 0.0921 L-Histidine + 0.000223 5-10-Methylenetetrahydrofolate + 0.2148 L-Proline + 0.2342 L-Asparagine + 0.003008 Co2+ + 0.4119 L-Valine + 0.2465 L-Threonine + 0.000223 10-Formyltetrahydrofolate + 0.000223 Chorismate + 0.000223 Riboflavin + 0.02561 dGTP + 0.007519 Mg + 0.006744 Spermidine + 0.2823 L-Isoleucine + 0.000223 5-Methyltetrahydrofolate + 0.02561 dCTP + 0.02481 TTP + 0.000223 Siroheme + 5.5e-05 Bactoprenyl diphosphate + 0.006767 Fe2+ + 0.006767 fe3 + 0.001345 two linked disacharide tripeptide murein units (uncrosslinked, middle of chain) + 0.000605 two disacharide linked murein units, tripeptide crosslinked tetrapeptide (A2pm->D-ala) (middle of chain) + 0.005381 two linked disacharide tetrapeptide murein units (uncrosslinked, middle of chain) + 0.005448 two disacharide linked murein units, tetrapeptide corsslinked tetrapeptide (A2pm->D-ala) (middle of chain) + 0.000673 three disacharide linked murein units (tetrapeptide crosslinked tetrapeptide (A2pm->D-ala) & tetrapeptide corsslinked tetrapeptide (A2pm->D-ala)) (middle of chain) => 59.81 ADP + 58.8062 Phosphate + 0.7498 PPi + 59.81 H+ + Biomass